L_lactis_3A (DriesClose/Validation-PaRMMoSaHN): palmitoleate biosynthesis III (cyanobacteria)
Organism: an organism or community that the file does not name
17 reactions and 1 gene.

1. Acyl-CoA:2-acyl-sn-glycerol-3-phosphate O-acyltransferase (rxn06141_c0), EC 2.3.1.51
   Acyl-CoA + 2-Acyl-sn-glycerol 3-phosphate -> H+ + CoA + 1,2-diacyl-sn-glycerol 3-phosphate  (cytosol)
   Genes: EABAIN_00450

2. 1-tetradecanoyl-sn-glycerol 3-phosphate O-acyltransferase (n-C12:0) (rxn08083_c0), EC 2.3.1.51
   H+ + Dodecanoyl-ACP + 1-dodecanoyl-sn-glycerol 3-phosphate -> ACP + 1,2-didodecanoyl-sn-glycerol 3-phosphate  (cytosol)
   Genes: EABAIN_00450

3. 1-tetradecanoyl-sn-glycerol 3-phosphate O-acyltransferase (n-C14:0) (rxn08084_c0), EC 2.3.1.51
   H+ + Myristoyl-ACP + 1-tetradecanoyl-sn-glycerol 3-phosphate <-> ACP + 1,2-ditetradecanoyl-sn-glycerol 3-phosphate  (cytosol)
   Genes: EABAIN_00450

4. 1-tetradec-7-enoyl-sn-glycerol 3-phosphate O-acyltransferase (n-C14:1) (rxn08085_c0), EC 2.3.1.51
   Tetradecenoyl-ACP + 1-tetradec-7-enoyl-sn-glycerol 3-phosphate -> ACP + 1,2-ditetradec-7-enoyl-sn-glycerol 3-phosphate  (cytosol)
   Genes: EABAIN_00450

5. 1-hexadecanoyl-sn-glycerol 3-phosphate O-acyltransferase (n-C16:0) (rxn08086_c0), EC 2.3.1.51
   Palmitoyl-ACP + 1-hexadecanoyl-sn-glycerol 3-phosphate -> ACP + 1,2-dihexadecanoyl-sn-glycerol 3-phosphate  (cytosol)
   Genes: EABAIN_00450

6. 1-hexadec-7-enoyl-sn-glycerol 3-phosphate O-acyltransferase (n-C16:1) (rxn08087_c0), EC 2.3.1.51
   Hexadecenoyl-ACP + 1-hexadec-9-enoyl-sn-glycerol 3-phosphate -> ACP + 1,2-dihexadec-9-enoyl-sn-glycerol 3-phosphate  (cytosol)
   Genes: EABAIN_00450

7. 1-octadecanoyl-sn-glycerol 3-phosphate O-acyltransferase (n-C18:0) (rxn08088_c0), EC 2.3.1.51
   H+ + Octadecanoyl-ACP + 1-octadecanoyl-sn-glycerol 3-phosphate -> ACP + 1,2-dioctadecanoyl-sn-glycerol 3-phosphate  (cytosol)
   Genes: EABAIN_00450

8. 1-octadec-7-enoyl-sn-glycerol 3-phosphate O-acyltransferase (n-C18:1) (rxn08089_c0), EC 2.3.1.51
   Octadecenoyl-ACP + 1-octadec-11-enoyl-sn-glycerol 3-phosphate -> ACP + 1,2-dioctadec-11-enoyl-sn-glycerol 3-phosphate  (cytosol)
   Genes: EABAIN_00450

9. palmitoyl-1-acylglycerol-3-phosphate O-acyltransferase (rxn10211_c0), EC 2.3.1.51
   Palmitoyl-CoA + 1-hexadecanoyl-sn-glycerol 3-phosphate -> CoA + 1,2-dihexadecanoyl-sn-glycerol 3-phosphate  (cytosol)
   Genes: EABAIN_00450

10. myristoyl-1-acylglycerol-3-phosphate O-acyltransferase (rxn10212_c0), EC 2.3.1.51
   H+ + Myristoyl-CoA + 1-tetradecanoyl-sn-glycerol 3-phosphate -> CoA + 1,2-ditetradecanoyl-sn-glycerol 3-phosphate  (cytosol)
   Genes: EABAIN_00450

11. stearoyl-1-acylglycerol-3-phosphate O-acyltransferase (rxn10213_c0), EC 2.3.1.51
   H+ + strcoa + 1-octadecanoyl-sn-glycerol 3-phosphate -> CoA + 1,2-dioctadecanoyl-sn-glycerol 3-phosphate  (cytosol)
   Genes: EABAIN_00450

12. isoheptadecanoyl-1-acylglycerol-3-phosphate O-acyltransferase (rxn10214_c0), EC 2.3.1.51
   fa11coa + 1-isoheptadecanoyl-sn-glycerol 3-phosphate -> H+ + CoA + 1,2-diisoheptadecanoyl-sn-glycerol 3-phosphate  (cytosol)
   Genes: EABAIN_00450

13. anteisoheptadecanoyl-1-acylglycerol-3-phosphate O-acyltransferase (rxn10215_c0), EC 2.3.1.51
   fa12coa + 1-anteisoheptadecanoyl-sn-glycerol 3-phosphate -> H+ + CoA + 1,2-dianteisoheptadecanoyl-sn-glycerol 3-phosphate  (cytosol)
   Genes: EABAIN_00450

14. isotetradecanoyl-1-acylglycerol-3-phosphate O-acyltransferase (rxn10216_c0), EC 2.3.1.51
   fa1coa + 1-isotetradecanoyl-sn-glycerol 3-phosphate -> H+ + CoA + 1,2-diisotetradecanoyl-sn-glycerol 3-phosphate  (cytosol)
   Genes: EABAIN_00450

15. isopentadecanoyl-1-acylglycerol-3-phosphate O-acyltransferase (rxn10217_c0), EC 2.3.1.51
   fa3coa + 1-isopentadecanoyl-sn-glycerol 3-phosphate -> H+ + CoA + 1,2-diisopentadecanoyl-sn-glycerol 3-phosphate  (cytosol)
   Genes: EABAIN_00450

16. anteisopentadecanoyl-1-acylglycerol-3-phosphate O-acyltransferase (rxn10218_c0), EC 2.3.1.51
   fa4coa + 1-anteisopentadecanoyl-sn-glycerol 3-phosphate -> H+ + CoA + 1,2-dianteisopentadecanoyl-sn-glycerol 3-phosphate  (cytosol)
   Genes: EABAIN_00450

17. isohexadecanoyl-1-acylglycerol-3-phosphate O-acyltransferase (rxn10219_c0), EC 2.3.1.51
   fa6coa + 1-isohexadecanoyl-sn-glycerol 3-phosphate -> H+ + CoA + 1,2-diisohexadecanoyl-sn-glycerol 3-phosphate  (cytosol)
   Genes: EABAIN_00450